Path2Models BMID000000141555: Phosphonate and phosphinate metabolism
Organism: Staphylococcus aureus (strain MRSA252)
1 reaction and 1 gene.
The model assigns no subsystems; reactions are grouped by the KEGG pathway of their KEGG reaction, so a group may be only a fragment of its pathway. Arrows are two-way because the pipeline did not curate directions.

reaction | equation | compartment | EC | gene rule | PMID
MNXR18463_i: acetyl-CoA:demethylphosphinothricin N-acetyltransferase | H(+) + CoA + N-acetyl demethylphosphinothricin <=> acetyl-CoA(4-) + demethyl-phosphinothricin | intracellular | 2.3.1.- | SAR2609 | -